Biosynthesis of secondary metabolites - Haloarcula sp. CBA1115 (part 2 of 2)
KEGG pathway hab01110
Organism: Haloarcula sp. CBA1115 (Prokaryotes > Archaea > Methanobacteriota > Haloarcula)
Projected from a reference pathway through KEGG orthologs, so not all of it need apply to this organism.

[Further reactions]
D-Mannose 6-phosphate <=> D-Mannose 1-phosphate (R01818, EC 5.4.2.8). Catalysed by phosphomannomutase / phosphoglucomutase: SG26_07125.
D-Mannose 1-phosphate <=> GDP-mannose. GTP + D-Mannose 1-phosphate <=> Diphosphate + GDP-mannose (R00885, EC 2.7.7.13). Catalysed by mannose-1-phosphate guanylyltransferase: SG26_08110.
Indoleglycerol phosphate <=> Indole. Indoleglycerol phosphate <=> Indole + D-Glyceraldehyde 3-phosphate (R02340, EC 4.2.1.20). Catalysed by tryptophan synthase alpha chain: SG26_04515; tryptophan synthase beta chain: SG26_04520.
L-Methionine <=> S-Adenosyl-L-methionine. Orthophosphate + Diphosphate + S-Adenosyl-L-methionine <=> ATP + L-Methionine + H2O (R00177, EC 2.5.1.6). Catalysed by S-adenosylmethionine synthetase: SG26_17035.
D-Glucose 1-phosphate <=> dTDP-glucose. dTTP + D-Glucose 1-phosphate <=> Diphosphate + dTDP-glucose (R02328, EC 2.7.7.24). Catalysed by glucose-1-phosphate thymidylyltransferase: SG26_03115, SG26_04885, SG26_10305, SG26_10320, SG26_14475; UDP-N-acetylglucosamine diphosphorylase / glucose-1-phosphate thymidylyltransferase / UDP-N-acetylgalactosamine diphosphorylase / glucosamine-1-phosphate N-acetyltransferase / galactosamine-1-phosphate N-acetyltransferase: SG26_16325.
L-Arogenate <=> L-Phenylalanine. L-Arogenate <=> L-Phenylalanine + H2O + CO2 (R00691, EC 4.2.1.51). Catalysed by prephenate dehydratase: SG26_08975.
trans,trans-Farnesyl diphosphate <=> di-trans,poly-cis-Undecaprenyl diphosphate. trans,trans-Farnesyl diphosphate + 8 Isopentenyl diphosphate <=> di-trans,poly-cis-Undecaprenyl diphosphate + 8 Diphosphate (R06447, EC 2.5.1.31). Catalysed by undecaprenyl diphosphate synthase: SG26_03835.
Acetyl-CoA <=> Malonyl-CoA. ATP + Acetyl-CoA + HCO3- <=> ADP + Orthophosphate + Malonyl-CoA (R00742, EC 6.4.1.2). Catalysed by acetyl-CoA/propionyl-CoA/long-chain acyl-CoA carboxylase, biotin carboxylase, biotin carboxyl carrier protein: SG26_00490, SG26_11695; acetyl-CoA/propionyl-CoA carboxylase carboxyl transferase subunit: SG26_11705, SG26_15675; acetyl-CoA/propionyl-CoA carboxylase, PccX subunit: SG26_11700, SG26_15670.
Acetaldehyde <=> Acetate. Acetaldehyde + NAD+ + H2O <=> Acetate + NADH + H+ (R00710, EC 1.2.1.3). Catalysed by aldehyde dehydrogenase (NAD+): SG26_00555, SG26_04945, SG26_06890, SG26_12565.
Acetate <=> Acetyl-CoA. ATP + Acetate + CoA <=> AMP + Diphosphate + Acetyl-CoA (R00235, EC 6.2.1.1). Catalysed by acetyl-CoA synthetase: SG26_00480, SG26_00720, SG26_02150, SG26_10285, SG26_10295, SG26_14540.
Propanoyl-CoA + Acetyl-CoA <=> 2-Methylacetoacetyl-CoA. Propanoyl-CoA + Acetyl-CoA <=> CoA + 2-Methylacetoacetyl-CoA (R00927, EC 2.3.1.16). Catalysed by acetyl-CoA acyltransferase: SG26_00585, SG26_08425.
cis-beta-D-Glucosyl-2-hydroxycinnamate <=> cis-2-Hydroxycinnamate. cis-beta-D-Glucosyl-2-hydroxycinnamate + H2O <=> cis-2-Hydroxycinnamate + D-Glucose (R04998, EC 3.2.1.21). Catalysed by beta-glucosidase: SG26_12450, SG26_16515.
Malonyl-CoA <=> Dodecanoyl-[acyl-carrier protein]. Malonyl-CoA + Acetyl-CoA <=> Dodecanoyl-[acyl-carrier protein] (R11671). Catalysed by 3-oxoacyl-[acyl-carrier protein] reductase: SG26_08105, SG26_12235, SG26_15680, SG26_18745.
L-Aspartate <=> Oxaloacetate. L-Aspartate + 2-Oxoglutarate <=> Oxaloacetate + L-Glutamate (R00355, EC 2.6.1.1). Catalysed by aspartate aminotransferase: SG26_00755, SG26_02570, SG26_11435.
Glycerone phosphate <=> sn-Glycerol 1-phosphate. sn-Glycerol 1-phosphate + NAD+ <=> Glycerone phosphate + NADH + H+ (R05679, EC 1.1.1.261). Catalysed by glycerol-1-phosphate dehydrogenase [NAD(P)+]: egsA (SG26_12455).
sn-Glycerol 1-phosphate <=> 3-(O-Geranylgeranyl)-sn-glycerol 1-phosphate. Geranylgeranyl diphosphate + sn-Glycerol 1-phosphate <=> Diphosphate + 3-(O-Geranylgeranyl)-sn-glycerol 1-phosphate (R04158, EC 2.5.1.41). Catalysed by phosphoglycerol geranylgeranyltransferase: SG26_03535, SG26_19305.
2,3-Bis-(O-geranylgeranyl)-sn-glycerol 1-phosphate <=> CDP-2,3-bis-(O-geranylgeranyl)-sn-glycerol. CTP + 2,3-Bis-(O-geranylgeranyl)-sn-glycerol 1-phosphate <=> Diphosphate + CDP-2,3-bis-(O-geranylgeranyl)-sn-glycerol (R08966, EC 2.7.7.67). Catalysed by CDP-2,3-bis-(O-geranylgeranyl)-sn-glycerol synthase: SG26_09585.
CDP-2,3-bis-(O-geranylgeranyl)-sn-glycerol <=> 2,3-Bis-(O-geranylgeranyl)-sn-glycero-1-phospho-L-serine. CDP-2,3-bis-(O-geranylgeranyl)-sn-glycerol + L-Serine <=> CMP + 2,3-Bis-(O-geranylgeranyl)-sn-glycero-1-phospho-L-serine (R10255, EC 2.7.8.38). Catalysed by archaetidylserine synthase: SG26_15170.
2,3-Bis-(O-geranylgeranyl)-sn-glycerol 1-phosphate <=> 2,3-Bis-(O-phytanyl)-sn-glycerol 1-phosphate. 2,3-Bis-(O-phytanyl)-sn-glycerol 1-phosphate + 8 NAD+ <=> 2,3-Bis-(O-geranylgeranyl)-sn-glycerol 1-phosphate + 8 NADH + 8 H+ (R10325, EC 1.3.1.101). Catalysed by digeranylgeranylglycerophospholipid reductase: SG26_14865.
2,3-Bis-(O-geranylgeranyl)-sn-glycerol 1-phosphate <=> 2,3-Bis-(O-phytanyl)-sn-glycerol 1-phosphate. 2,3-Bis-(O-phytanyl)-sn-glycerol 1-phosphate + 8 NADP+ <=> 2,3-Bis-(O-geranylgeranyl)-sn-glycerol 1-phosphate + 8 NADPH + 8 H+ (R10326, EC 1.3.1.101). Catalysed by digeranylgeranylglycerophospholipid reductase: SG26_14865.
2,3-Bis-(O-geranylgeranyl)-sn-glycerol 1-phosphate <=> 2,3-Bis-(O-phytanyl)-sn-glycerol 1-phosphate. 2,3-Bis-(O-phytanyl)-sn-glycerol 1-phosphate + Acceptor <=> 2,3-Bis-(O-geranylgeranyl)-sn-glycerol 1-phosphate + Reduced acceptor (R10331, EC 1.3.7.11). Catalysed by digeranylgeranylglycerophospholipid reductase: SG26_14865.
Glycerone phosphate <=> sn-Glycerol 1-phosphate. sn-Glycerol 1-phosphate + NADP+ <=> Glycerone phosphate + NADPH + H+ (R05680, EC 1.1.1.261). Catalysed by glycerol-1-phosphate dehydrogenase [NAD(P)+]: egsA.
Pyruvate <=> Phosphoenolpyruvate. ATP + Pyruvate + H2O <=> AMP + Phosphoenolpyruvate + Orthophosphate (R00199, EC 2.7.9.2). Catalysed by pyruvate, water dikinase: SG26_04160.
Pyruvate <=> Phosphoenolpyruvate. ATP + Pyruvate <=> ADP + Phosphoenolpyruvate (R00200, EC 2.7.1.40). Catalysed by pyruvate kinase: SG26_14070.
Pyruvate <=> Acetyl-CoA. Pyruvate + CoA + NAD+ <=> Acetyl-CoA + CO2 + NADH + H+ (R00209, EC 1.2.1.104). Catalysed by pyruvate dehydrogenase E1 component subunit alpha: SG26_00780, SG26_09010, SG26_12340; pyruvate dehydrogenase E1 component subunit beta: SG26_00785, SG26_09005; dihydrolipoyl dehydrogenase: SG26_00795, SG26_08990; pyruvate dehydrogenase E2 component (dihydrolipoyllysine-residue acetyltransferase): SG26_00790, SG26_09000.
Pyruvate <=> Acetyl-CoA. 2 Reduced ferredoxin + Acetyl-CoA + CO2 + 2 H+ <=> 2 Oxidized ferredoxin + Pyruvate + CoA (R01196, EC 1.2.7.1, 1.2.7.11). Catalysed by pyruvate ferredoxin oxidoreductase alpha subunit: SG26_01845; pyruvate ferredoxin oxidoreductase beta subunit: SG26_01850; 2-oxoglutarate/2-oxoacid ferredoxin oxidoreductase subunit alpha: SG26_14830; 2-oxoglutarate/2-oxoacid ferredoxin oxidoreductase subunit beta: SG26_14835.
Sinapyl alcohol <=> Syringyl lignin (R03919, EC 1.11.1.21). Catalysed by catalase-peroxidase: SG26_16770.
L-Tyrosine <=> 3-(4-Hydroxyphenyl)pyruvate. L-Tyrosine + 2-Oxoglutarate <=> 3-(4-Hydroxyphenyl)pyruvate + L-Glutamate (R00734, EC 2.6.1.1, 2.6.1.9). Catalysed by aspartate aminotransferase: SG26_00755, SG26_02570, SG26_11435; histidinol-phosphate aminotransferase: SG26_13365.
L-Tyrosine <=> Tyramine. L-Tyrosine <=> Tyramine + CO2 (R00736, EC 4.1.1.25). Catalysed by tyrosine decarboxylase / aspartate 1-decarboxylase: SG26_04170.
Coniferyl alcohol <=> Guaiacyl lignin (R02596, EC 1.11.1.21). Catalysed by catalase-peroxidase: SG26_16770.
4-Coumaryl alcohol <=> p-Hydroxyphenyl lignin (R04007, EC 1.11.1.21). Catalysed by catalase-peroxidase: SG26_16770.
2-Oxoglutarate <=> Succinyl-CoA. 2 Reduced ferredoxin + Succinyl-CoA + CO2 + 2 H+ <=> 2 Oxidized ferredoxin + 2-Oxoglutarate + CoA (R01197, EC 1.2.7.11, 1.2.7.3). Catalysed by 2-oxoglutarate/2-oxoacid ferredoxin oxidoreductase subunit alpha: SG26_14830; 2-oxoglutarate/2-oxoacid ferredoxin oxidoreductase subunit beta: SG26_14835.
2-Oxoglutarate <=> Succinyl-CoA. 2-Oxoglutarate + CoA + NAD+ <=> Succinyl-CoA + CO2 + NADH + H+ (R08549, EC 1.2.1.105). Catalysed by dihydrolipoyl dehydrogenase: SG26_00795, SG26_08990.
L-Glutamate + L-Aspartate 4-semialdehyde <=> 2-Oxoglutarate + L-2,4-Diaminobutanoate (R06977, EC 2.6.1.76). Catalysed by diaminobutyrate-2-oxoglutarate transaminase: SG26_00885.
Protoporphyrin <=> Magnesium protoporphyrin. ATP + Protoporphyrin + Magnesium cation + H2O <=> ADP + Orthophosphate + Magnesium protoporphyrin + 2 H+ (R03877, EC 6.6.1.1). Catalysed by magnesium chelatase subunit D: SG26_09280.
Heme <=> Heme O. Heme + H2O + trans,trans-Farnesyl diphosphate <=> Heme O + Diphosphate (R07411, EC 2.5.1.141). Catalysed by heme o synthase: SG26_11880.
Heme O <=> Heme A. Heme O + H2O + 2 Acceptor <=> Heme A + 2 Reduced acceptor (R07412, EC 1.17.99.9). Catalysed by heme a synthase: SG26_03975.
3-Phospho-D-glycerate <=> 3-Phospho-D-glyceroyl phosphate. ATP + 3-Phospho-D-glycerate <=> ADP + 3-Phospho-D-glyceroyl phosphate (R01512, EC 2.7.2.3). Catalysed by phosphoglycerate kinase: SG26_06520.
3-Phospho-D-glycerate <=> 3-Phosphonooxypyruvate. 3-Phospho-D-glycerate + NAD+ <=> 3-Phosphonooxypyruvate + NADH + H+ (R01513, EC 1.1.1.95). Catalysed by D-3-phosphoglycerate dehydrogenase / 2-oxoglutarate reductase: SG26_04020, SG26_05255, SG26_07845.
L-Serine <=> Pyruvate. L-Serine <=> Pyruvate + Ammonia (R00220, EC 4.3.1.19). Catalysed by threonine dehydratase: SG26_07060, SG26_17025, SG26_17105.
L-Serine <=> O-Phospho-L-serine. O-Phospho-L-serine + H2O <=> L-Serine + Orthophosphate (R00582, EC 3.1.3.3). Catalysed by phosphoserine phosphatase: SG26_07925, SG26_18735.
L-Cystathionine <=> L-Cysteine. L-Cystathionine + H2O <=> L-Cysteine + Ammonia + 2-Oxobutanoate (R01001, EC 4.4.1.1). Catalysed by cystathionine gamma-lyase: SG26_06615.
2-(2'-Methylthio)ethylmalic acid <=> 3-(2'-Methylthio)ethylmalic acid (R08620, EC 4.2.1.170). Catalysed by 3-isopropylmalate/(R)-2-methylmalate dehydratase large subunit: SG26_13170.
2-Oxo-5-methylthiopentanoic acid <=> Homomethionine. 2-Oxo-5-methylthiopentanoic acid + L-Amino acid <=> Homomethionine + 2-Oxo acid (R08622, EC 2.6.1.-). Catalysed by branched-chain amino acid aminotransferase: SG26_09530, SG26_14795.
L-Homocysteine <=> L-Methionine. 5-Methyltetrahydropteroyltri-L-glutamate + L-Homocysteine <=> Tetrahydropteroyltri-L-glutamate + L-Methionine (R04405, EC 2.1.1.14). Catalysed by 5-methyltetrahydropteroyltriglutamate--homocysteine methyltransferase: SG26_12805, SG26_12810.
D-Glycerate <=> 2-Phospho-D-glycerate. D-Glycerate + ATP <=> 2-Phospho-D-glycerate + ADP (R08572, EC 2.7.1.165). Catalysed by glycerate 2-kinase: SG26_17315.
2-Phospho-D-glycerate <=> Phosphoenolpyruvate. 2-Phospho-D-glycerate <=> Phosphoenolpyruvate + H2O (R00658, EC 4.2.1.11). Catalysed by enolase 1/2/3: SG26_12000.
2-Phospho-D-glycerate <=> 3-Phospho-D-glycerate (R01518, EC 5.4.2.12). Catalysed by 2,3-bisphosphoglycerate-independent phosphoglycerate mutase: SG26_11025.
Ammonia <=> L-Glutamine. L-Glutamine + H2O <=> L-Glutamate + Ammonia (R00256, EC 3.5.1.2, 6.3.5.5). Catalysed by carbamoyl-phosphate synthase large subunit: SG26_10860; carbamoyl-phosphate synthase small subunit: SG26_10875; phosphoribosylformylglycinamidine synthase subunit PurQ / glutaminase: SG26_10450.
L-Proline <=> (S)-1-Pyrroline-5-carboxylate. L-Proline + Quinone <=> (S)-1-Pyrroline-5-carboxylate + Hydroquinone (R01253, EC 1.5.5.2). Catalysed by proline dehydrogenase: SG26_06880.
ATP + Glycerol <=> ADP + sn-Glycerol 3-phosphate (R00847, EC 2.7.1.30). Catalysed by glycerol kinase: SG26_14090.
Links D-Glyceraldehyde and D-Glycerate. D-Glyceraldehyde + NAD+ + H2O <=> D-Glycerate + NADH + H+ (R01752, EC 1.2.1.3). Catalysed by aldehyde dehydrogenase (NAD+): SG26_00555, SG26_04945, SG26_06890, SG26_12565.
ADP <=> ATP. ATP + NDP <=> ADP + Nucleoside triphosphate (R00331, EC 2.7.4.6). Catalysed by nucleoside-diphosphate kinase: SG26_12150.
sn-Glycerol 3-phosphate <=> Glycerone phosphate. sn-Glycerol 3-phosphate + FAD <=> Glycerone phosphate + FADH2 (R00848, EC 1.1.5.3). Catalysed by glycerol-3-phosphate dehydrogenase: SG26_04860, SG26_14100; glycerol-3-phosphate dehydrogenase subunit B: SG26_14105; glycerol-3-phosphate dehydrogenase subunit C: SG26_14110.
D-Fructose 1,6-bisphosphate <=> Glycerone phosphate + D-Glyceraldehyde 3-phosphate (R01068, EC 4.1.2.13). Catalysed by fructose-bisphosphate aldolase, class I: SG26_13205; fructose-bisphosphate aldolase / 2-amino-3,7-dideoxy-D-threo-hept-6-ulosonate synthase: SG26_04510.
D-Glyceraldehyde 3-phosphate <=> Glycerone phosphate (R01015, EC 5.3.1.1). Catalysed by triosephosphate isomerase (TIM): SG26_13335.
D-Glyceraldehyde 3-phosphate <=> 3-Phospho-D-glyceroyl phosphate. D-Glyceraldehyde 3-phosphate + Orthophosphate + NAD+ <=> 3-Phospho-D-glyceroyl phosphate + NADH + H+ (R01061, EC 1.2.1.12, 1.2.1.59). Catalysed by glyceraldehyde 3-phosphate dehydrogenase (phosphorylating): SG26_06515; glyceraldehyde-3-phosphate dehydrogenase (NAD(P)+) (phosphorylating): SG26_06160.
D-Glyceraldehyde 3-phosphate <=> 3-Phospho-D-glyceroyl phosphate. D-Glyceraldehyde 3-phosphate + Orthophosphate + NADP+ <=> 3-Phospho-D-glyceroyl phosphate + NADPH + H+ (R01063, EC 1.2.1.59). Catalysed by glyceraldehyde-3-phosphate dehydrogenase (NAD(P)+) (phosphorylating): SG26_06160.
D-Ribose 5-phosphate <=> 5-Phospho-alpha-D-ribose 1-diphosphate. ATP + D-Ribose 5-phosphate <=> AMP + 5-Phospho-alpha-D-ribose 1-diphosphate (R01049, EC 2.7.6.1). Catalysed by ribose-phosphate pyrophosphokinase: SG26_07615.
D-Ribose 5-phosphate <=> D-Ribulose 5-phosphate (R01056, EC 5.3.1.6). Catalysed by ribose 5-phosphate isomerase A: SG26_07345.
D-Fructose 6-phosphate <=> D-Fructose 1,6-bisphosphate. D-Fructose 1,6-bisphosphate + H2O <=> D-Fructose 6-phosphate + Orthophosphate (R00762, EC 3.1.3.11). Catalysed by fructose-1,6-bisphosphatase I: SG26_15100, SG26_16625.
L-Aspartate 4-semialdehyde + 6-Deoxy-5-ketofructose 1-phosphate <=> 2-Amino-3,7-dideoxy-D-threo-hept-6-ulosonic acid. L-Aspartate 4-semialdehyde + 6-Deoxy-5-ketofructose 1-phosphate <=> 2-Amino-3,7-dideoxy-D-threo-hept-6-ulosonic acid + Hydroxypyruvaldehyde phosphate (R08568, EC 2.2.1.10). Catalysed by fructose-bisphosphate aldolase / 2-amino-3,7-dideoxy-D-threo-hept-6-ulosonate synthase: SG26_04510.
2-Amino-3,7-dideoxy-D-threo-hept-6-ulosonic acid <=> 3-Dehydroquinate. 2-Amino-3,7-dideoxy-D-threo-hept-6-ulosonic acid + H2O + NAD+ <=> 3-Dehydroquinate + Ammonia + NADH + H+ (R08569, EC 1.4.1.24). Catalysed by 3-dehydroquinate synthase II: SG26_04505.
2-Oxoadipate <=> Glutaryl-CoA. 2-Oxoadipate + CoA + NAD+ <=> Glutaryl-CoA + CO2 + NADH + H+ (R01933, EC 1.2.1.-). Catalysed by dihydrolipoyl dehydrogenase: SG26_00795, SG26_08990.
Glutaryl-CoA <=> Crotonoyl-CoA. Glutaryl-CoA + Electron-transferring flavoprotein <=> Crotonoyl-CoA + Reduced electron-transferring flavoprotein + CO2 (R02488, EC 1.3.8.6). Catalysed by glutaryl-CoA dehydrogenase: SG26_04940.
Indole <=> L-Tryptophan. L-Serine + Indole <=> L-Tryptophan + H2O (R00674, EC 4.2.1.20). Catalysed by tryptophan synthase alpha chain: SG26_04515; tryptophan synthase beta chain: SG26_04520.
L-Arginine <=> Urea + L-Ornithine. L-Arginine + H2O <=> L-Ornithine + Urea (R00551, EC 3.5.3.1). Catalysed by arginase: SG26_13705, SG26_13995.
L-Arginine <=> Agmatine. L-Arginine <=> Agmatine + CO2 (R00566, EC 4.1.1.19). Catalysed by arginine decarboxylase: SG26_10155.
Agmatine <=> Putrescine. Agmatine + H2O <=> Putrescine + Urea (R01157, EC 3.5.3.11). Catalysed by agmatinase: SG26_04720.
Propanoyl-CoA <=> (S)-Methylmalonyl-CoA. ATP + Propanoyl-CoA + HCO3- <=> ADP + Orthophosphate + (S)-Methylmalonyl-CoA (R01859, EC 6.4.1.3). Catalysed by acetyl-CoA/propionyl-CoA/long-chain acyl-CoA carboxylase, biotin carboxylase, biotin carboxyl carrier protein: SG26_00490, SG26_11695; acetyl-CoA/propionyl-CoA carboxylase carboxyl transferase subunit: SG26_11705, SG26_15675; acetyl-CoA/propionyl-CoA carboxylase, PccX subunit: SG26_11700, SG26_15670.
Prephenate <=> 3-(4-Hydroxyphenyl)pyruvate. Prephenate + NAD+ <=> 3-(4-Hydroxyphenyl)pyruvate + CO2 + NADH + H+ (R01728, EC 1.3.1.12). Catalysed by prephenate dehydrogenase: SG26_13450.
Isocitrate <=> Oxalosuccinate. Isocitrate + NADP+ <=> Oxalosuccinate + NADPH + H+ (R01899, EC 1.1.1.42). Catalysed by isocitrate dehydrogenase: SG26_11100.
Oxalosuccinate <=> 2-Oxoglutarate. Oxalosuccinate <=> 2-Oxoglutarate + CO2 (R00268, EC 1.1.1.42). Catalysed by isocitrate dehydrogenase: SG26_11100.
(S)-Malate <=> Fumarate. (S)-Malate <=> Fumarate + H2O (R01082, EC 4.2.1.2). Catalysed by fumarate hydratase, class II: aspA (SG26_11810).
D-Glucose 1-phosphate <=> alpha-D-Glucose 6-phosphate (R00959, EC 5.4.2.2). Catalysed by phosphomannomutase / phosphoglucomutase: SG26_07125.
alpha-D-Glucose 6-phosphate <=> beta-D-Glucose 6-phosphate (R02739, EC 5.3.1.9). Catalysed by glucose-6-phosphate isomerase: SG26_10200.
6-Phospho-D-gluconate <=> D-Ribulose 5-phosphate. 6-Phospho-D-gluconate + NADP+ <=> D-Ribulose 5-phosphate + CO2 + NADPH + H+ (R01528, EC 1.1.1.44). Catalysed by 6-phosphogluconate dehydrogenase: SG26_05810.
6-Phospho-D-gluconate <=> D-Ribulose 5-phosphate. 6-Phospho-D-gluconate + NAD+ <=> D-Ribulose 5-phosphate + CO2 + NADH + H+ (R10221, EC 1.1.1.343). Catalysed by 6-phosphogluconate dehydrogenase: SG26_05810.
beta-D-Glucose 6-phosphate <=> D-Glucono-1,5-lactone 6-phosphate. beta-D-Glucose 6-phosphate + NAD+ <=> D-Glucono-1,5-lactone 6-phosphate + NADH + H+ (R10907, EC 1.1.1.388). Catalysed by NAD+ dependent glucose-6-phosphate dehydrogenase: SG26_03090, SG26_06305.
alpha-D-Glucose 6-phosphate <=> beta-D-Fructose 6-phosphate (R02740, EC 5.3.1.9). Catalysed by glucose-6-phosphate isomerase: SG26_10200.
alpha-D-Glucose 6-phosphate <=> D-Fructose 6-phosphate (R13199, EC 5.3.1.9). Catalysed by glucose-6-phosphate isomerase: SG26_10200.
D-Glucose 1-phosphate <=> D-Glucose 6-phosphate (R08639, EC 5.4.2.2). Catalysed by phosphomannomutase / phosphoglucomutase: SG26_07125.
D-Glucose 6-phosphate <=> D-Glucose. ATP + D-Glucose <=> ADP + D-Glucose 6-phosphate (R00299, EC 2.7.1.2). Catalysed by glucokinase: SG26_14075.
D-Glucose <=> D-Glucono-1,5-lactone. D-Glucose + Quinone <=> D-Glucono-1,5-lactone + Hydroquinone (R00305, EC 1.1.5.9). Catalysed by glucose dehydrogenase: SG26_13385.
D-Glucose 6-phosphate <=> D-Fructose 6-phosphate (R00771, EC 5.3.1.9). Catalysed by glucose-6-phosphate isomerase: SG26_10200.
1D-myo-Inositol 3-phosphate <=> myo-Inositol. 1D-myo-Inositol 3-phosphate + H2O <=> myo-Inositol + Orthophosphate (R01187, EC 3.1.3.25). Catalysed by myo-inositol-1(or 4)-monophosphatase: SG26_16105.
Starch <=> D-Glucose 1-phosphate. Starch + Orthophosphate <=> Amylose + D-Glucose 1-phosphate (R02111, EC 2.4.1.1). Catalysed by 4-alpha-glucanotransferase: SG26_04870.
Starch <=> Maltose + Dextrin. Starch <=> Dextrin + Maltose (R02112, EC 3.2.1.1, 3.2.1.133). Catalysed by alpha-amylase: SG26_14800; cyclomaltodextrinase / maltogenic alpha-amylase / neopullulanase: SG26_06460.
Maltodextrin <=> Maltose. Maltodextrin + H2O <=> Maltose (R11262, EC 3.2.1.1, 3.2.1.133). Catalysed by alpha-amylase: SG26_14800; cyclomaltodextrinase / maltogenic alpha-amylase / neopullulanase: SG26_06460.
L-Homoserine <=> O-Succinyl-L-homoserine. Succinyl-CoA + L-Homoserine <=> CoA + O-Succinyl-L-homoserine (R01777, EC 2.3.1.46). Catalysed by homoserine O-acetyltransferase/O-succinyltransferase: SG26_09500.
Succinate <=> Succinyl-CoA. ATP + Succinate + CoA <=> ADP + Orthophosphate + Succinyl-CoA (R00405, EC 6.2.1.5). Catalysed by succinyl-CoA synthetase alpha subunit: SG26_13625; succinyl-CoA synthetase beta subunit: sucC (SG26_13630).
Succinate <=> Fumarate. Quinone + Succinate <=> Hydroquinone + Fumarate (R02164, EC 1.3.5.1). Catalysed by succinate dehydrogenase flavoprotein subunit: SG26_12305, SG26_16445; succinate dehydrogenase iron-sulfur subunit: SG26_16420; succinate dehydrogenase cytochrome b subunit: SG26_16410; succinate dehydrogenase membrane anchor subunit: SG26_16415.
L-Threonine <=> 2-Oxobutanoate. L-Threonine <=> 2-Oxobutanoate + Ammonia (R00996, EC 4.3.1.19). Catalysed by threonine dehydratase: SG26_07060, SG26_17025, SG26_17105.
Penicillin <=> 6-Aminopenicillanate. Penicillin + H2O <=> Carboxylate + 6-Aminopenicillanate (R02170, EC 3.5.1.11). Catalysed by penicillin G amidase: SG26_00615.
AMP <=> ADP. ATP + AMP <=> 2 ADP (R00127, EC 2.7.4.3). Catalysed by adenylate kinase: SG26_10795; adenylate kinase: SG26_13360.
IMP <=> 1-(5'-Phosphoribosyl)-5-formamido-4-imidazolecarboxamide. IMP + H2O <=> 1-(5'-Phosphoribosyl)-5-formamido-4-imidazolecarboxamide (R01127, EC 3.5.4.10). Catalysed by IMP cyclohydrolase: SG26_07715.
IMP <=> Xanthosine 5'-phosphate. IMP + NAD+ + H2O <=> Xanthosine 5'-phosphate + NADH + H+ (R01130, EC 1.1.1.205). Catalysed by IMP dehydrogenase: SG26_14980, SG26_17880.
Xanthosine 5'-phosphate <=> Xanthosine. Xanthosine 5'-phosphate + H2O <=> Xanthosine + Orthophosphate (R02719, EC 3.1.3.5). Catalysed by 5'-nucleotidase: SG26_12935; 5'/3'-nucleotidase: SG26_13440; 5'-nucleotidase / UDP-sugar diphosphatase: SG26_09345.
L-Asparagine <=> L-Aspartate. L-Asparagine + H2O <=> L-Aspartate + Ammonia (R00485, EC 3.5.1.1). Catalysed by L-asparaginase / beta-aspartyl-peptidase: SG26_11105.
L-Asparagine <=> L-Aspartate. ATP + L-Aspartate + L-Glutamine + H2O <=> AMP + Diphosphate + L-Asparagine + L-Glutamate (R00578, EC 6.3.5.4). Catalysed by asparagine synthase (glutamine-hydrolysing): SG26_02250, SG26_18135.
N-Acetylornithine <=> L-Ornithine. N-Acetylornithine + H2O <=> Acetate + L-Ornithine (R00669, EC 3.5.1.16). Catalysed by acetylornithine deacetylase: SG26_05430.
5-Phosphoribosylamine <=> 5-Phospho-alpha-D-ribose 1-diphosphate. 5-Phosphoribosylamine + Diphosphate + L-Glutamate <=> L-Glutamine + 5-Phospho-alpha-D-ribose 1-diphosphate + H2O (R01072, EC 2.4.2.14). Catalysed by amidophosphoribosyltransferase: SG26_15210.
L-Leucine <=> 4-Methyl-2-oxopentanoate. L-Leucine + 2-Oxoglutarate <=> 4-Methyl-2-oxopentanoate + L-Glutamate (R01090, EC 2.6.1.42). Catalysed by branched-chain amino acid aminotransferase: SG26_09530, SG26_14795.
Butanoyl-CoA <=> Crotonoyl-CoA. Butanoyl-CoA + FAD <=> FADH2 + Crotonoyl-CoA (R01175, EC 1.3.8.7). Catalysed by acyl-CoA dehydrogenase: SG26_00485, SG26_04975.
beta-D-Glucose <=> beta-D-Glucose 6-phosphate. ATP + beta-D-Glucose <=> ADP + beta-D-Glucose 6-phosphate (R01600, EC 2.7.1.2). Catalysed by glucokinase: SG26_14075.
alpha-D-Glucose <=> alpha-D-Glucose 6-phosphate. ATP + alpha-D-Glucose <=> ADP + alpha-D-Glucose 6-phosphate (R01786, EC 2.7.1.2). Catalysed by glucokinase: SG26_14075.
Prunasin <=> Mandelonitrile. Prunasin + H2O <=> Mandelonitrile + D-Glucose (R02558, EC 3.2.1.21). Catalysed by beta-glucosidase: SG26_12450, SG26_16515.
Prunasin <=> Amygdalin. Prunasin + D-Glucose <=> Amygdalin + H2O (R02985, EC 3.2.1.21). Catalysed by beta-glucosidase: SG26_12450, SG26_16515.
(S)-3-Hydroxybutanoyl-CoA <=> Crotonoyl-CoA. (S)-3-Hydroxybutanoyl-CoA <=> Crotonoyl-CoA + H2O (R03026, EC 4.2.1.150). Catalysed by short-chain-enoyl-CoA hydratase: SG26_00595.
(S)-2-Methylbutanoyl-CoA <=> 2-Methylbut-2-enoyl-CoA. (S)-2-Methylbutanoyl-CoA + Acceptor <=> 2-Methylbut-2-enoyl-CoA + Reduced acceptor (R03172, EC 1.3.8.7). Catalysed by acyl-CoA dehydrogenase: SG26_00485, SG26_04975.
5-Phosphoribosylamine <=> 5'-Phosphoribosylglycinamide. ATP + 5-Phosphoribosylamine + Glycine <=> ADP + Orthophosphate + 5'-Phosphoribosylglycinamide (R04144, EC 6.3.4.13). Catalysed by phosphoribosylamine---glycine ligase: SG26_13055, SG26_16495.
5'-Phosphoribosylglycinamide <=> 5'-Phosphoribosyl-N-formylglycinamide. 10-Formyltetrahydrofolate + 5'-Phosphoribosylglycinamide <=> Tetrahydrofolate + 5'-Phosphoribosyl-N-formylglycinamide (R04325, EC 2.1.2.2). Catalysed by phosphoribosylglycinamide/phosphoribosylaminoimidazolecarboxamide formyltransferase: SG26_12515.
5'-Phosphoribosyl-N-formylglycinamide <=> 2-(Formamido)-N1-(5'-phosphoribosyl)acetamidine. ATP + 5'-Phosphoribosyl-N-formylglycinamide + L-Glutamine + H2O <=> ADP + Orthophosphate + 2-(Formamido)-N1-(5'-phosphoribosyl)acetamidine + L-Glutamate (R04463, EC 6.3.5.3). Catalysed by phosphoribosylformylglycinamidine synthase subunit PurS: SG26_10455; phosphoribosylformylglycinamidine synthase subunit PurQ / glutaminase: SG26_10450; phosphoribosylformylglycinamidine synthase subunit PurL: SG26_02330.
Aminoimidazole ribotide <=> 5-Carboxyamino-1-(5-phospho-D-ribosyl)imidazole. ATP + Aminoimidazole ribotide + HCO3- <=> ADP + Orthophosphate + 5-Carboxyamino-1-(5-phospho-D-ribosyl)imidazole (R07404, EC 6.3.4.18). Catalysed by 5-(carboxyamino)imidazole ribonucleotide synthase: SG26_02555.
5-Carboxyamino-1-(5-phospho-D-ribosyl)imidazole <=> 1-(5-Phospho-D-ribosyl)-5-amino-4-imidazolecarboxylate (R07405, EC 5.4.99.18). Catalysed by 5-(carboxyamino)imidazole ribonucleotide mutase: SG26_02615.
1-(5-Phospho-D-ribosyl)-5-amino-4-imidazolecarboxylate <=> 1-(5'-Phosphoribosyl)-5-amino-4-(N-succinocarboxamide)-imidazole. ATP + 1-(5-Phospho-D-ribosyl)-5-amino-4-imidazolecarboxylate + L-Aspartate <=> ADP + Orthophosphate + 1-(5'-Phosphoribosyl)-5-amino-4-(N-succinocarboxamide)-imidazole (R04591, EC 6.3.2.6). Catalysed by phosphoribosylaminoimidazole-succinocarboxamide synthase: SG26_10470.
1-(5'-Phosphoribosyl)-5-amino-4-(N-succinocarboxamide)-imidazole <=> 1-(5'-Phosphoribosyl)-5-amino-4-imidazolecarboxamide. 1-(5'-Phosphoribosyl)-5-amino-4-(N-succinocarboxamide)-imidazole <=> Fumarate + 1-(5'-Phosphoribosyl)-5-amino-4-imidazolecarboxamide (R04559, EC 4.3.2.2). Catalysed by adenylosuccinate lyase: SG26_12530.
1-(5'-Phosphoribosyl)-5-amino-4-imidazolecarboxamide <=> 1-(5'-Phosphoribosyl)-5-formamido-4-imidazolecarboxamide. 10-Formyltetrahydrofolate + 1-(5'-Phosphoribosyl)-5-amino-4-imidazolecarboxamide <=> Tetrahydrofolate + 1-(5'-Phosphoribosyl)-5-formamido-4-imidazolecarboxamide (R04560, EC 2.1.2.3). Catalysed by phosphoribosylglycinamide/phosphoribosylaminoimidazolecarboxamide formyltransferase: SG26_12515.
Very-long-chain acyl-CoA <=> Very-long-chain alpha-carboxyacyl-CoA. ATP + Very-long-chain acyl-CoA + HCO3- <=> ADP + Orthophosphate + Very-long-chain alpha-carboxyacyl-CoA (R13256, EC 6.4.1.-). Catalysed by acetyl-CoA/propionyl-CoA/long-chain acyl-CoA carboxylase, biotin carboxylase, biotin carboxyl carrier protein: SG26_00490, SG26_11695.
Sucrose <=> D-Fructose. Sucrose + H2O <=> D-Fructose + D-Glucose (R00801, EC 3.2.1.26). Catalysed by beta-fructofuranosidase: SG26_02765.
UDP-glucose <=> alpha,alpha'-Trehalose 6-phosphate. UDP-glucose + alpha-D-Glucose 6-phosphate <=> UDP + alpha,alpha'-Trehalose 6-phosphate (R02737, EC 2.4.1.15). Catalysed by trehalose 6-phosphate synthase: SG26_12730.
Links UDP-glucose and UDP-6-sulfoquinovose. UDP-glucose + Sulfite <=> UDP-6-sulfoquinovose + H2O (R05775, EC 3.13.1.1). Catalysed by UDP-sulfoquinovose synthase: SG26_10355.
Prephytoene diphosphate <=> all-trans-Phytoene + Diphosphate (R07270, EC 2.5.1.32). Catalysed by 15-cis-phytoene synthase: SG26_05310.
Enzyme N6-(dihydrolipoyl)lysine + NAD+ <=> Enzyme N6-(lipoyl)lysine + NADH + H+ (R07618, EC 1.8.1.4). Catalysed by dihydrolipoyl dehydrogenase: SG26_00795, SG26_08990.

[Other genes on the map]
SG26_07780: acetylglutamate kinase [K05828; EC 2.7.2.17, 2.7.2.19]
SG26_07785: N-acetyl-gamma-glutamyl-phosphate reductase [K05829; EC 1.2.1.103, 1.2.1.106]
SG26_07775: acetylornithine aminotransferase [K05830; EC 2.6.1.118, 2.6.1.124]
SG26_12255: ornithine cyclodeaminase [K28013; EC 4.3.1.12]

[Modules complete in this genome]
Cysteine biosynthesis, serine => cysteine (M00021)
Tryptophan biosynthesis, chorismate => tryptophan (M00023)
C10-C20 isoprenoid biosynthesis, bacteria (M00364)
C10-C20 isoprenoid biosynthesis, archaea (M00365)
Histidine biosynthesis, PRPP => histidine (M00026)
Threonine biosynthesis, aspartate => homoserine => threonine (M00018)
Leucine biosynthesis, 2-oxoisovalerate => 2-oxoisocaproate (M00432)
C5 isoprenoid biosynthesis, mevalonate pathway, archaea (M00849)
Heme biosynthesis, archaea, siroheme => heme (M00847)
Bacterioruberin biosynthesis, archaea, lycopene => bacterioruberin (M01041)
